# Microbial metabolism in diverse environments - Salmonella enterica subsp. enterica serovar Enteritidis P125109 (part 2 of 2)
KEGG pathway set01120
Organism: Salmonella enterica subsp. enterica serovar Enteritidis P125109 (Prokaryotes > Bacteria > Enterobacteria > Salmonella)
Genes are placed on KEGG's reference pathway by orthology. The organism may not use every step.

Further reactions:
2-Oxoglutarate <=> Succinyl-CoA. 2-Oxoglutarate + CoA + NAD+ <=> Succinyl-CoA + CO2 + NADH + H+ (R08549, EC 1.2.1.105). Catalysed by 2-oxoglutarate dehydrogenase E1 component: sucA (SEN0686); dihydrolipoyl dehydrogenase: lpdA; 2-oxoglutarate dehydrogenase E2 component (dihydrolipoamide succinyltransferase): sucB (SEN0687).
4-Aminobutanoate <=> Succinate semialdehyde. 4-Aminobutanoate + 2-Oxoglutarate <=> Succinate semialdehyde + L-Glutamate (R01648, EC 2.6.1.19). Catalysed by 4-aminobutyrate aminotransferase / (S)-3-amino-2-methylpropionate transaminase / 5-aminovalerate transaminase: gabT.
L-Glutamate <=> L-Glutamyl-tRNA(Glu). tRNA(Glu) + L-Glutamate + ATP <=> L-Glutamyl-tRNA(Glu) + Diphosphate + AMP (R05578, EC 6.1.1.17). Catalysed by glutamyl-tRNA synthetase: gltX (SEN2399).
L-Glutamyl-tRNA(Glu) <=> (S)-4-Amino-5-oxopentanoate. L-Glutamyl-tRNA(Glu) + NADPH + H+ <=> (S)-4-Amino-5-oxopentanoate + tRNA(Glu) + NADP+ (R04109, EC 1.2.1.70). Catalysed by glutamyl-tRNA reductase: hemA (SEN1262).
(S)-4-Amino-5-oxopentanoate <=> 5-Aminolevulinate. 5-Aminolevulinate <=> (S)-4-Amino-5-oxopentanoate (R02272, EC 5.4.3.8). Catalysed by glutamate-1-semialdehyde 2,1-aminomutase: hemL (SEN0207).
5-Aminolevulinate <=> Porphobilinogen. 2 5-Aminolevulinate <=> Porphobilinogen + 2 H2O (R00036, EC 4.2.1.24). Catalysed by porphobilinogen synthase: hemB (SEN0355).
Porphobilinogen <=> Hydroxymethylbilane. 4 Porphobilinogen + H2O <=> Hydroxymethylbilane + 4 Ammonia (R00084, EC 2.5.1.61). Catalysed by hydroxymethylbilane synthase: hemC (SEN3739).
Hydroxymethylbilane <=> Uroporphyrinogen III. Hydroxymethylbilane <=> Uroporphyrinogen III + H2O (R03165, EC 4.2.1.75). Catalysed by uroporphyrinogen-III synthase: hemD (SEN3738).
Uroporphyrinogen III <=> Precorrin 2. 2 S-Adenosyl-L-methionine + Uroporphyrinogen III <=> 2 S-Adenosyl-L-homocysteine + Precorrin 2 (R03194, EC 2.1.1.107). Catalysed by uroporphyrin-III C-methyltransferase / precorrin-2 dehydrogenase / sirohydrochlorin ferrochelatase: cysG (SEN3304); uroporphyrin-III C-methyltransferase: hemX (SEN3737).
Precorrin 2 <=> Sirohydrochlorin. Precorrin 2 + NAD+ <=> Sirohydrochlorin + NADH + H+ (R03947, EC 1.3.1.76). Catalysed by uroporphyrin-III C-methyltransferase / precorrin-2 dehydrogenase / sirohydrochlorin ferrochelatase: cysG.
Isocitrate <=> Glyoxylate. Isocitrate <=> Succinate + Glyoxylate (R00479, EC 4.1.3.1). Catalysed by isocitrate/methylisocitrate lyase: aceA.
3-Phospho-D-glycerate <=> 3-Phosphonooxypyruvate. 3-Phospho-D-glycerate + NAD+ <=> 3-Phosphonooxypyruvate + NADH + H+ (R01513, EC 1.1.1.95). Catalysed by D-3-phosphoglycerate dehydrogenase / 2-oxoglutarate reductase: serA (SEN2905).
Glycerone phosphate <=> Methylglyoxal. Glycerone phosphate <=> Methylglyoxal + Orthophosphate (R01016, EC 4.2.3.3). Catalysed by methylglyoxal synthase: mgsA (SEN0941).
D-Ribose 5-phosphate <=> 5-Phospho-alpha-D-ribose 1-diphosphate. ATP + D-Ribose 5-phosphate <=> AMP + 5-Phospho-alpha-D-ribose 1-diphosphate (R01049, EC 2.7.6.1). Catalysed by ribose-phosphate pyrophosphokinase: prsA (SEN1259).
Glutaconyl-1-CoA <=> Crotonoyl-CoA. Glutaconyl-1-CoA <=> Crotonoyl-CoA + CO2 (R03028, EC 1.3.8.6, 7.2.4.5). Catalysed by carboxybiotin decarboxylase: SEN0055, SEN0713, SEN3184.
L-Serine <=> O-Acetyl-L-serine. L-Serine + Acetyl-CoA <=> O-Acetyl-L-serine + CoA (R00586, EC 2.3.1.30). Catalysed by serine O-acetyltransferase: cysE (SEN3521).
Hydrogen sulfide + O-Acetyl-L-serine <=> Acetate + L-Cysteine. O-Acetyl-L-serine + Hydrogen sulfide <=> L-Cysteine + Acetate (R00897, EC 2.5.1.47). Catalysed by cysteine synthase: SEN0440, cysK (SEN2411).
L-Serine <=> 5,10-Methylenetetrahydromethanopterin. L-Serine + 5,6,7,8-Tetrahydromethanopterin <=> 5,10-Methylenetetrahydromethanopterin + Glycine + H2O (R09099, EC 2.1.2.1). Catalysed by glycine hydroxymethyltransferase: glyA, SEN3896.
2-Phospho-D-glycerate <=> 3-Phospho-D-glycerate (R01518, EC 5.4.2.11, 5.4.2.12). Catalysed by 2,3-bisphosphoglycerate-dependent phosphoglycerate mutase: gpmA (SEN0717); 2,3-bisphosphoglycerate-independent phosphoglycerate mutase: pmgI (SEN3526); 2,3-bisphosphoglycerate-dependent phosphoglycerate mutase: gpmB (SEN4341).
alpha-D-Glucose 6-phosphate <=> beta-D-Fructose 6-phosphate (R02740, EC 5.3.1.9). Catalysed by glucose-6-phosphate isomerase: pgi.
4-Maleylacetoacetate <=> 4-Fumarylacetoacetate (R03181, EC 5.2.1.2). Catalysed by maleylacetoacetate isomerase: SEN2169.
2,5-Dihydroxybenzoate <=> Maleylpyruvate. 2,5-Dihydroxybenzoate + Oxygen <=> Maleylpyruvate (R02656, EC 1.13.11.4). Catalysed by gentisate 1,2-dioxygenase: SEN2171.
3-Fumarylpyruvate <=> Fumarate + Pyruvate. 3-Fumarylpyruvate + H2O <=> Fumarate + Pyruvate (R01085, EC 3.7.1.20). Catalysed by fumarylpyruvate hydrolase: SEN2170.
4-Hydroxybenzoate <=> Phenol. 4-Hydroxybenzoate <=> Phenol + CO2 (R01238, EC 4.1.1.61). Catalysed by vanillate/4-hydroxybenzoate decarboxylase subunit C: SEN2761; flavin prenyltransferase: ubiX (SEN2338), SEN2760; vanillate/4-hydroxybenzoate decarboxylase subunit D: SEN2762.
Formate <=> CO2. Formate + NAD+ <=> H+ + CO2 + NADH (R00519, EC 1.17.1.9). Catalysed by formate dehydrogenase major subunit: fdoG (SEN3826); formate dehydrogenase iron-sulfur subunit: fdoH (SEN3825); formate dehydrogenase subunit gamma: fdoI (SEN3824).
3-Hydroxybenzoate <=> 2,5-Dihydroxybenzoate. 3-Hydroxybenzoate + Oxygen + NADH + H+ <=> 2,5-Dihydroxybenzoate + NAD+ + H2O (R02589, EC 1.14.13.24). Catalysed by 3-hydroxybenzoate 6-monooxygenase: SEN2168.
S-(Hydroxymethyl)glutathione <=> S-Formylglutathione. S-(Hydroxymethyl)glutathione + NAD+ <=> S-Formylglutathione + NADH + H+ (R06983, EC 1.1.1.284). Catalysed by S-(hydroxymethyl)glutathione dehydrogenase / alcohol dehydrogenase: SEN1425.
S-Formylglutathione <=> Formate. S-Formylglutathione + H2O <=> Formate + Glutathione (R00527, EC 3.1.2.12). Catalysed by S-formylglutathione hydrolase: yeiG (SEN2187).
D-Gluconic acid <=> 6-Phospho-D-gluconate. ATP + D-Gluconic acid <=> ADP + 6-Phospho-D-gluconate (R01737, EC 2.7.1.12). Catalysed by gluconokinase: gntK (SEN3365), idnK (SEN4238).
D-Gluconic acid <=> 2-Keto-D-gluconic acid. D-Gluconic acid + NADP+ <=> 2-Keto-D-gluconic acid + NADPH + H+ (R01739, EC 1.1.1.215). Catalysed by glyoxylate/hydroxypyruvate/2-ketogluconate reductase: yiaE.
2-Dehydro-3-deoxy-D-gluconate <=> (4S)-4,6-Dihydroxy-2,5-dioxohexanoate. 2-Dehydro-3-deoxy-D-gluconate + NAD+ <=> (4S)-4,6-Dihydroxy-2,5-dioxohexanoate + NADH + H+ (R01542, EC 1.1.1.127). Catalysed by 2-dehydro-3-deoxy-D-gluconate 5-dehydrogenase: kduD (SEN2860).
L-Aspartate 4-semialdehyde <=> (2S,4S)-4-Hydroxy-2,3,4,5-tetrahydrodipicolinate. L-Aspartate 4-semialdehyde + Pyruvate <=> (2S,4S)-4-Hydroxy-2,3,4,5-tetrahydrodipicolinate + H2O (R10147, EC 4.3.3.7). Catalysed by 4-hydroxy-tetrahydrodipicolinate synthase: dapA (SEN2468).
2-Oxohept-3-enedioate <=> 2,4-Dihydroxyhept-2-enedioate. 2-Oxohept-3-enedioate + H2O <=> 2,4-Dihydroxyhept-2-enedioate (R04132, EC 4.2.1.-). Catalysed by 2-oxo-hept-3-ene-1,7-dioate hydratase: hpaH (SEN0969).
3-Hydroxypimeloyl-CoA <=> 3-Oxopimeloyl-CoA. 3-Hydroxypimeloyl-CoA + NAD+ <=> 3-Oxopimeloyl-CoA + NADH + H+ (R05305, EC 1.1.1.35). Catalysed by 3-hydroxyacyl-CoA dehydrogenase / enoyl-CoA hydratase / 3-hydroxybutyryl-CoA epimerase: yfcX; 3-hydroxyacyl-CoA dehydrogenase / enoyl-CoA hydratase / 3-hydroxybutyryl-CoA epimerase / enoyl-CoA isomerase: fadB.
3-Oxopimeloyl-CoA <=> Glutaryl-CoA. 3-Oxopimeloyl-CoA + CoA <=> Glutaryl-CoA + Acetyl-CoA (R05586, EC 2.3.1.16). Catalysed by acetyl-CoA acyltransferase: yfcY, fadA.
5-Hydroxyisourate <=> 5-Hydroxy-2-oxo-4-ureido-2,5-dihydro-1H-imidazole-5-carboxylate. 5-Hydroxyisourate + H2O <=> 5-Hydroxy-2-oxo-4-ureido-2,5-dihydro-1H-imidazole-5-carboxylate (R06601, EC 3.5.2.17). Catalysed by 5-hydroxyisourate hydrolase: SEN0961.
(S)-Allantoin <=> Allantoate. (S)-Allantoin + H2O <=> Allantoate (R02425, EC 3.5.2.5). Catalysed by allantoinase: allB (SEN0504).
Ammonia <=> L-Glutamine. ATP + L-Glutamate + Ammonia <=> ADP + Orthophosphate + L-Glutamine (R00253, EC 6.3.1.2). Catalysed by glutamine synthetase: glnA (SEN3795).
(S)-Ureidoglycolate <=> Oxalureate. (S)-Ureidoglycolate + NAD+ <=> Oxalureate + NADH + H+ (R02935, EC 1.1.1.350). Catalysed by ureidoglycolate dehydrogenase (NAD+): allD (SEN0509).
(S)-Ureidoglycolate <=> Oxalureate. (S)-Ureidoglycolate + NADP+ <=> Oxalureate + NADPH + H+ (R02936, EC 1.1.1.154). Catalysed by ureidoglycolate dehydrogenase (NAD+): allD.
Allantoate <=> (S)-Ureidoglycine. Allantoate + H2O <=> (S)-Ureidoglycine + Ammonia + CO2 (R02423, EC 3.5.3.9). Catalysed by allantoate deiminase: allC (SEN0508).
(S)-Ureidoglycine <=> (S)-Ureidoglycolate. (S)-Ureidoglycine + H2O <=> (S)-Ureidoglycolate + Ammonia (R05554, EC 3.5.3.26). Catalysed by (S)-ureidoglycine aminohydrolase: ylbA (SEN0507).
Dimethyl sulfide <=> Dimethyl sulfoxide. Dimethyl sulfide + Menaquinone + H2O <=> Dimethyl sulfoxide + Menaquinol (R09501, EC 1.8.5.3). Catalysed by anaerobic dimethyl sulfoxide reductase subunit A: dmsA (SEN0869); anaerobic dimethyl sulfoxide reductase subunit B: dmsB (SEN0870), dmsB1 (SEN1553), dmsB2 (SEN4078); anaerobic dimethyl sulfoxide reductase subunit C: dmsC (SEN0871), dmsC2 (SEN4079).
3'-Phosphoadenylyl sulfate <=> Adenylyl sulfate. 3'-Phosphoadenylyl sulfate + H2O <=> Adenylyl sulfate + Orthophosphate (R00508, EC 3.1.3.7). Catalysed by 3'(2'), 5'-bisphosphate nucleotidase: cysQ (SEN4172).
O-Succinyl-L-homoserine + Hydrogen sulfide <=> L-Homocysteine + Succinate (R01288, EC 2.5.1.48). Catalysed by cystathionine gamma-synthase: metB (SEN3890).
Hydrogen sulfide <=> Sulfite. Sulfite + 3 NADH + 3 H+ <=> Hydrogen sulfide + 3 NAD+ + 3 H2O (R10146). Catalysed by anaerobic sulfite reductase subunit C: asrC; anaerobic sulfite reductase subunit A: asrA; anaerobic sulfite reductase subunit B: asrB.
Thiosulfate <=> Sulfite. Thiosulfate + Cyanide ion <=> Sulfite + Thiocyanate (R01931, EC 2.8.1.1). Catalysed by thiosulfate/3-mercaptopyruvate sulfurtransferase: sseA (SEN2513); thiosulfate sulfurtransferase: glpE (SEN3350); thiosulfate sulfurtransferase: pspE (SEN1347).
Thiosulfate <=> Hydrogen sulfide. Thiosulfate + Menaquinol <=> Sulfite + Hydrogen sulfide + Menaquinone (R10149, EC 1.8.5.5). Catalysed by thiosulfate reductase / polysulfide reductase chain A: phsA (SEN2063); thiosulfate reductase electron transport protein: phsB (SEN2062); thiosulfate reductase cytochrome b subunit: phsC (SEN2061).
Thiosulfate <=> Tetrathionate. Tetrathionate + 2 e- <=> 2 Thiosulfate (R10150). Catalysed by tetrathionate reductase subunit A: ttrA (SEN1662); tetrathionate reductase subunit B: ttrB (SEN1660); tetrathionate reductase subunit C: ttrC (SEN1661).
Carbamoyl phosphate <=> Ammonia + CO2. ATP + Ammonia + HCO3- <=> ADP + Carbamoyl phosphate + H2O (R00150, EC 2.7.2.2). Catalysed by carbamate kinase: arcC (SEN0513), SEN4217.
D-Glucose 1-phosphate <=> UDP-glucose. UTP + D-Glucose 1-phosphate <=> Diphosphate + UDP-glucose (R00289, EC 2.7.7.9). Catalysed by UTP--glucose-1-phosphate uridylyltransferase: galU (SEN1284), galF (SEN2094).
UDP-glucose <=> UDP-glucuronate. UDP-glucose + H2O + 2 NAD+ <=> UDP-glucuronate + 2 NADH + 2 H+ (R00286, EC 1.1.1.22). Catalysed by UDPglucose 6-dehydrogenase: udg (SEN2079).
O-Phospho-L-serine <=> L-Serine. O-Phospho-L-serine + H2O <=> L-Serine + Orthophosphate (R00582, EC 3.1.3.3). Catalysed by phosphoserine phosphatase: serB (SEN4334).
(R)-Lactate <=> Pyruvate. (R)-Lactate + NAD+ <=> Pyruvate + NADH + H+ (R00704, EC 1.1.1.28). Catalysed by D-lactate dehydrogenase (quinone): dld (SEN2161); D-lactate dehydrogenase: ldhA (SEN1405).
Ethanol <=> Acetaldehyde. Ethanol + NADP+ <=> Acetaldehyde + NADPH + H+ (R00746, EC 1.1.1.2). Catalysed by alcohol/geraniol dehydrogenase (NADP+): yjgB (SEN4239).
Ethanol <=> Acetaldehyde. Ethanol + NAD+ <=> Acetaldehyde + NADH + H+ (R00754, EC 1.1.1.1). Catalysed by alcohol dehydrogenase: SEN3835; S-(hydroxymethyl)glutathione dehydrogenase / alcohol dehydrogenase: SEN1425; alcohol dehydrogenase: eutG (SEN2441); acetaldehyde dehydrogenase / alcohol dehydrogenase: adhE; alcohol dehydrogenase, propanol-preferring: adhP (SEN1488).
D-Fructose 1-phosphate <=> Glycerone phosphate. D-Fructose 1-phosphate <=> Glycerone phosphate + D-Glyceraldehyde (R02568, EC 4.1.2.13). Catalysed by fructose-bisphosphate aldolase, class II: fba; fructose-bisphosphate aldolase, class I: fbaB.
D-Glucose 1-phosphate <=> alpha-D-Glucose. D-Glucose 1-phosphate + H2O <=> alpha-D-Glucose + Orthophosphate (R00947, EC 3.1.3.10). Catalysed by glucose-1-phosphatase: yihX (SEN3814).
alpha-D-Glucose <=> beta-D-Glucose (R01602, EC 5.1.3.3). Catalysed by aldose 1-epimerase: galM (SEN0718), yihR (SEN3808).
beta-D-Glucose <=> beta-D-Glucose 6-phosphate. ATP + beta-D-Glucose <=> ADP + beta-D-Glucose 6-phosphate (R01600, EC 2.7.1.2). Catalysed by glucokinase: glk (SEN2389).
alpha-D-Glucose <=> alpha-D-Glucose 6-phosphate. ATP + alpha-D-Glucose <=> ADP + alpha-D-Glucose 6-phosphate (R01786, EC 2.7.1.2). Catalysed by glucokinase: glk.
D-Glucose 1-phosphate <=> alpha-D-Glucose 6-phosphate (R00959, EC 5.4.2.2). Catalysed by phosphoglucomutase: pgm (SEN0662).
Butanal <=> Butanoyl-CoA. Butanal + CoA + NAD+ <=> Butanoyl-CoA + NADH + H+ (R01172, EC 1.2.1.10). Catalysed by acetaldehyde dehydrogenase / alcohol dehydrogenase: adhE.
Benzoyl phosphate <=> Benzoate. Benzoyl phosphate + H2O <=> Benzoate + Orthophosphate (R01421, EC 3.6.1.7). Catalysed by acylphosphatase: yccX (SEN0948).
D-Glucuronate <=> D-Fructuronate (R01482, EC 5.3.1.12). Catalysed by glucuronate isomerase: SEN2980.
Pyridoxamine <=> Pyridoxal. Pyridoxamine + H2O + Oxygen <=> Pyridoxal + Ammonia + Hydrogen peroxide (R01710, EC 1.4.3.5). Catalysed by pyridoxamine 5'-phosphate oxidase: pdxH (SEN1599).
Pyridoxine <=> Pyridoxal. Pyridoxine + Oxygen <=> Pyridoxal + Hydrogen peroxide (R01711, EC 1.4.3.5). Catalysed by pyridoxamine 5'-phosphate oxidase: pdxH.
L-Homoserine <=> O-Phospho-L-homoserine. ATP + L-Homoserine <=> ADP + O-Phospho-L-homoserine (R01771, EC 2.7.1.39). Catalysed by homoserine kinase: thrB (SEN0002).
O-Phospho-L-homoserine <=> L-Threonine. O-Phospho-L-homoserine + H2O <=> L-Threonine + Orthophosphate (R01466, EC 4.2.3.1). Catalysed by threonine synthase: thrC (SEN0003).
L-Threonine <=> Glycine. L-Threonine <=> Glycine + Acetaldehyde (R00751, EC 4.1.2.48). Catalysed by threonine aldolase: ltaA (SEN0842).
L-Homoserine <=> L-Aspartate 4-semialdehyde. L-Homoserine + NAD+ <=> L-Aspartate 4-semialdehyde + NADH + H+ (R01773, EC 1.1.1.3). Catalysed by bifunctional aspartokinase / homoserine dehydrogenase 1: thrA; bifunctional aspartokinase / homoserine dehydrogenase 2: metL.
L-Homoserine <=> L-Aspartate 4-semialdehyde. L-Homoserine + NADP+ <=> L-Aspartate 4-semialdehyde + NADPH + H+ (R01775, EC 1.1.1.3). Catalysed by bifunctional aspartokinase / homoserine dehydrogenase 1: thrA; bifunctional aspartokinase / homoserine dehydrogenase 2: metL.
L-Homoserine <=> O-Succinyl-L-homoserine. Succinyl-CoA + L-Homoserine <=> CoA + O-Succinyl-L-homoserine (R01777, EC 2.3.1.46). Catalysed by homoserine O-succinyltransferase/O-acetyltransferase: metA (SEN3964).
Pectin <=> Pectate. Pectin + n H2O <=> n Methanol + Pectate (R02362, EC 3.1.1.11). Catalysed by pectinesterase: ybhC (SEN0731).
L-Rhamnose <=> L-Rhamnulose (R02437, EC 5.3.1.14). Catalysed by L-rhamnose isomerase: rhaA (SEN3837).
L-Rhamnulose <=> L-Rhamnulose 1-phosphate. ATP + L-Rhamnulose <=> ADP + L-Rhamnulose 1-phosphate (R03014, EC 2.7.1.5). Catalysed by rhamnulokinase: rhaB (SEN3838).
L-Rhamnulose 1-phosphate <=> (S)-Lactaldehyde + Glycerone phosphate. L-Rhamnulose 1-phosphate <=> Glycerone phosphate + (S)-Lactaldehyde (R02263, EC 4.1.2.19). Catalysed by rhamnulose-1-phosphate aldolase: rhaD (SEN3836).
L-Rhamnonate <=> 2-Dehydro-3-deoxy-L-rhamnonate. L-Rhamnonate <=> 2-Dehydro-3-deoxy-L-rhamnonate + H2O (R03774, EC 4.2.1.90). Catalysed by L-rhamnonate dehydratase: yfaW (SEN2273).
2-Dehydro-3-deoxy-L-rhamnonate <=> (S)-Lactaldehyde. 2-Dehydro-3-deoxy-L-rhamnonate <=> (S)-Lactaldehyde + Pyruvate (R02261, EC 4.1.2.53). Catalysed by 2-dehydro-3-deoxy-L-rhamnonate aldolase: SEN2271.
D-Mannonate <=> D-Fructuronate. D-Mannonate + NAD+ <=> D-Fructuronate + NADH + H+ (R02454, EC 1.1.1.57). Catalysed by fructuronate reductase: ydfI (SEN1543), SEN2979.
Trimethylamine N-oxide <=> Trimethylamine. Trimethylamine + 2 Ferricytochrome c + H2O <=> Trimethylamine N-oxide + 2 Ferrocytochrome c + 2 H+ (R02560, EC 1.7.2.3). Catalysed by trimethylamine-N-oxide reductase (cytochrome c): torA (SEN3638).
4-Hydroxyphenylacetate <=> 3,4-Dihydroxyphenylacetate. 4-Hydroxyphenylacetate + Oxygen + NADH + H+ <=> 3,4-Dihydroxyphenylacetate + NAD+ + H2O (R02698, EC 1.14.14.9). Catalysed by 4-hydroxyphenylacetate 3-monooxygenase: hpaB (SEN0963); flavin reductase (NADH): hpaC (SEN0962).
N-Succinyl-LL-2,6-diaminoheptanedioate <=> LL-2,6-Diaminoheptanedioate. N-Succinyl-LL-2,6-diaminoheptanedioate + H2O <=> Succinate + LL-2,6-Diaminoheptanedioate (R02734, EC 3.5.1.18). Catalysed by succinyl-diaminopimelate desuccinylase: dapE (SEN2462).
LL-2,6-Diaminoheptanedioate <=> meso-2,6-Diaminoheptanedioate (R02735, EC 5.1.1.7). Catalysed by diaminopimelate epimerase: dapF (SEN3744).
meso-2,6-Diaminoheptanedioate <=> L-Lysine. meso-2,6-Diaminoheptanedioate <=> L-Lysine + CO2 (R00451, EC 4.1.1.20). Catalysed by diaminopimelate decarboxylase: lysA (SEN2856).
Oxamate + Carbamoyl phosphate <=> Oxalureate. Carbamoyl phosphate + Oxamate <=> Orthophosphate + Oxalureate (R02937, EC 2.1.3.5). Catalysed by oxamate carbamoyltransferase subunit AllF: fdrA (SEN0510).
L-Fucose <=> L-Fuculose (R03163, EC 5.3.1.25, 5.3.1.3). Catalysed by L-fucose/D-arabinose isomerase: fucI (SEN2820).
L-Fuculose <=> L-Fuculose 1-phosphate. ATP + L-Fuculose <=> ADP + L-Fuculose 1-phosphate (R03241, EC 2.7.1.51). Catalysed by L-fuculokinase: fucK (SEN2821).
L-Fuculose 1-phosphate <=> (S)-Lactaldehyde + Glycerone phosphate. L-Fuculose 1-phosphate <=> Glycerone phosphate + (S)-Lactaldehyde (R02262, EC 4.1.2.17). Catalysed by L-fuculose-phosphate aldolase: fucA (SEN2819).
D-Fructose <=> D-Fructose 1-phosphate. Protein N(pi)-phospho-L-histidine + D-Fructose <=> Protein histidine + D-Fructose 1-phosphate (R03232, EC 2.7.1.202). Catalysed by fructose PTS system EIIBC or EIIC component: fruA (SEN2197), SEN3672.
Geraniol <=> Geranial. Geraniol + NADP+ <=> Geranial + NADPH + H+ (R03581, EC 1.1.1.183). Catalysed by alcohol/geraniol dehydrogenase (NADP+): yjgB.
7-Methyl-3-oxo-6-octenoyl-CoA <=> 5-Methylhex-4-enoyl-CoA + Acetyl-CoA. 7-Methyl-3-oxo-6-octenoyl-CoA + CoA <=> 5-Methylhex-4-enoyl-CoA + Acetyl-CoA (R08091, EC 2.3.1.16). Catalysed by acetyl-CoA acyltransferase: yfcY, fadA.
(2E)-5-Methylhexa-2,4-dienoyl-CoA <=> 3-Hydroxy-5-methylhex-4-enoyl-CoA. (2E)-5-Methylhexa-2,4-dienoyl-CoA + H2O <=> 3-Hydroxy-5-methylhex-4-enoyl-CoA (R08093, EC 4.2.1.17). Catalysed by 3-hydroxyacyl-CoA dehydrogenase / enoyl-CoA hydratase / 3-hydroxybutyryl-CoA epimerase: yfcX; 3-hydroxyacyl-CoA dehydrogenase / enoyl-CoA hydratase / 3-hydroxybutyryl-CoA epimerase / enoyl-CoA isomerase: fadB.
3-Hydroxy-5-methylhex-4-enoyl-CoA <=> 5-Methyl-3-oxo-4-hexenoyl-CoA. 3-Hydroxy-5-methylhex-4-enoyl-CoA + NAD+ <=> 5-Methyl-3-oxo-4-hexenoyl-CoA + NADH + H+ (R08094, EC 1.1.1.35). Catalysed by 3-hydroxyacyl-CoA dehydrogenase / enoyl-CoA hydratase / 3-hydroxybutyryl-CoA epimerase: yfcX; 3-hydroxyacyl-CoA dehydrogenase / enoyl-CoA hydratase / 3-hydroxybutyryl-CoA epimerase / enoyl-CoA isomerase: fadB.
5-Methyl-3-oxo-4-hexenoyl-CoA <=> 3-Methylcrotonyl-CoA. 5-Methyl-3-oxo-4-hexenoyl-CoA + CoA <=> 3-Methylcrotonyl-CoA + Acetyl-CoA (R08095, EC 2.3.1.16). Catalysed by acetyl-CoA acyltransferase: yfcY, fadA.
2-Aminoethylphosphonate <=> Phosphonoacetaldehyde. 2-Aminoethylphosphonate + Pyruvate <=> Phosphonoacetaldehyde + L-Alanine (R04152, EC 2.6.1.37). Catalysed by 2-aminoethylphosphonate-pyruvate transaminase: phnW (SEN0413).
O-Phospho-L-serine <=> 3-Phosphonooxypyruvate. O-Phospho-L-serine + 2-Oxoglutarate <=> 3-Phosphonooxypyruvate + L-Glutamate (R04173, EC 2.6.1.52). Catalysed by phosphoserine aminotransferase: serC (SEN0881).
2,3,4,5-Tetrahydrodipicolinate <=> (2S,4S)-4-Hydroxy-2,3,4,5-tetrahydrodipicolinate. 2,3,4,5-Tetrahydrodipicolinate + NAD+ + H2O <=> (2S,4S)-4-Hydroxy-2,3,4,5-tetrahydrodipicolinate + NADH + H+ (R04198, EC 1.17.1.8). Catalysed by 4-hydroxy-tetrahydrodipicolinate reductase: dapB (SEN0065).
2,3,4,5-Tetrahydrodipicolinate <=> (2S,4S)-4-Hydroxy-2,3,4,5-tetrahydrodipicolinate. 2,3,4,5-Tetrahydrodipicolinate + NADP+ + H2O <=> (2S,4S)-4-Hydroxy-2,3,4,5-tetrahydrodipicolinate + NADPH + H+ (R04199, EC 1.17.1.8). Catalysed by 4-hydroxy-tetrahydrodipicolinate reductase: dapB.
Protoanemonin <=> cis-Acetylacrylate. Protoanemonin + H2O <=> cis-Acetylacrylate (R05510, EC 3.1.1.45). Catalysed by carboxymethylenebutenolidase: dlhH (SEN3762).
2,3,4,5-Tetrahydrodipicolinate <=> N-Succinyl-2-L-amino-6-oxoheptanedioate. Succinyl-CoA + 2,3,4,5-Tetrahydrodipicolinate + H2O <=> CoA + N-Succinyl-2-L-amino-6-oxoheptanedioate (R04365, EC 2.3.1.117). Catalysed by 2,3,4,5-tetrahydropyridine-2,6-dicarboxylate N-succinyltransferase: dapD (SEN0219).
N-Succinyl-LL-2,6-diaminoheptanedioate <=> N-Succinyl-2-L-amino-6-oxoheptanedioate. N-Succinyl-LL-2,6-diaminoheptanedioate + 2-Oxoglutarate <=> N-Succinyl-2-L-amino-6-oxoheptanedioate + L-Glutamate (R04475, EC 2.6.1.17). Catalysed by acetylornithine/N-succinyldiaminopimelate aminotransferase: argD (SEN3295).
cis-4-Carboxymethylenebut-2-en-4-olide <=> 2-Maleylacetate. cis-4-Carboxymethylenebut-2-en-4-olide + H2O <=> 2-Maleylacetate (R03893, EC 3.1.1.45). Catalysed by carboxymethylenebutenolidase: dlhH.
Chloroacetic acid <=> Glycolate. Chloroacetic acid + H2O <=> Glycolate + Hydrochloric acid (R05287, EC 3.8.1.3). Catalysed by haloacetate dehalogenase: SEN0315.
trans-3-Chloro-2-propene-1-ol <=> trans-3-Chloroallyl aldehyde. trans-3-Chloro-2-propene-1-ol + NAD+ <=> trans-3-Chloroallyl aldehyde + NADH + H+ (R05233, EC 1.1.1.1). Catalysed by alcohol dehydrogenase: SEN3835; S-(hydroxymethyl)glutathione dehydrogenase / alcohol dehydrogenase: SEN1425; acetaldehyde dehydrogenase / alcohol dehydrogenase: adhE; alcohol dehydrogenase, propanol-preferring: adhP.
cis-3-Chloro-2-propene-1-ol <=> cis-3-Chloroallyl aldehyde. cis-3-Chloro-2-propene-1-ol + NAD+ <=> cis-3-Chloroallyl aldehyde + NADH + H+ (R05234, EC 1.1.1.1). Catalysed by alcohol dehydrogenase: SEN3835; S-(hydroxymethyl)glutathione dehydrogenase / alcohol dehydrogenase: SEN1425; acetaldehyde dehydrogenase / alcohol dehydrogenase: adhE; alcohol dehydrogenase, propanol-preferring: adhP.
Phenylacetaldehyde <=> Phenylacetic acid. Phenylacetaldehyde + NAD+ + H2O <=> Phenylacetic acid + NADH + H+ (R02536, EC 1.2.1.39). Catalysed by phenylacetaldehyde dehydrogenase: SEN2972.
Benzoylacetyl-CoA <=> Benzoyl-CoA. Benzoylacetyl-CoA + CoA <=> Benzoyl-CoA + Acetyl-CoA (R05506, EC 2.3.1.16). Catalysed by acetyl-CoA acyltransferase: yfcY, fadA.
cis-2-Chloro-4-carboxymethylenebut-2-en-1,4-olide <=> 2-Chloromaleylacetate. cis-2-Chloro-4-carboxymethylenebut-2-en-1,4-olide + H2O <=> 2-Chloromaleylacetate (R05511, EC 3.1.1.45). Catalysed by carboxymethylenebutenolidase: dlhH.
trans-4-Carboxymethylenebut-2-en-4-olide <=> 2-Maleylacetate. trans-4-Carboxymethylenebut-2-en-4-olide + H2O <=> 2-Maleylacetate (R06838, EC 3.1.1.45). Catalysed by carboxymethylenebutenolidase: dlhH.
D-Mannonate <=> 2-Dehydro-3-deoxy-D-gluconate. D-Mannonate <=> 2-Dehydro-3-deoxy-D-gluconate + H2O (R05606, EC 4.2.1.8). Catalysed by mannonate dehydratase: SEN2978; mannonate dehydratase: SEN1436, rspA (SEN1545).
2,5-Dichloro-carboxymethylenebut-2-en-4-olide <=> 2,5-Dichloro-4-oxohex-2-enedioate. 2,5-Dichloro-carboxymethylenebut-2-en-4-olide + H2O <=> 2,5-Dichloro-4-oxohex-2-enedioate (R06835, EC 3.1.1.45). Catalysed by carboxymethylenebutenolidase: dlhH.
1-Hydroxymethylnaphthalene <=> 1-Naphthaldehyde. 1-Hydroxymethylnaphthalene + NAD+ <=> 1-Naphthaldehyde + NADH + H+ (R06917, EC 1.1.1.1). Catalysed by alcohol dehydrogenase: SEN3835; S-(hydroxymethyl)glutathione dehydrogenase / alcohol dehydrogenase: SEN1425; acetaldehyde dehydrogenase / alcohol dehydrogenase: adhE; alcohol dehydrogenase, propanol-preferring: adhP.
(2-Naphthyl)methanol <=> 2-Naphthaldehyde. (2-Naphthyl)methanol + NAD+ <=> 2-Naphthaldehyde + NADH + H+ (R06927, EC 1.1.1.1). Catalysed by alcohol dehydrogenase: SEN3835; S-(hydroxymethyl)glutathione dehydrogenase / alcohol dehydrogenase: SEN1425; acetaldehyde dehydrogenase / alcohol dehydrogenase: adhE; alcohol dehydrogenase, propanol-preferring: adhP.
3-Hydroxy-5-oxohexanoate <=> 3-Hydroxy-5-oxohexanoyl-CoA. 3-Hydroxy-5-oxohexanoate + Acetyl-CoA <=> 3-Hydroxy-5-oxohexanoyl-CoA + Acetate (R07832, EC 2.8.3.8). Catalysed by acetate CoA-transferase: ydiF (SEN1687).
Trinitrotoluene <=> 4-Hydroxylamino-2,6-dinitrotoluene. Trinitrotoluene + 2 NADPH + 2 H+ <=> 4-Hydroxylamino-2,6-dinitrotoluene + 2 NADP+ + H2O (R08014, EC 1.-.-.-). Catalysed by nitroreductase / dihydropteridine reductase: nfnB (SEN0548); N-ethylmaleimide reductase: nemA (SEN1611).
2,4-Diamino-6-nitrotoluene <=> 2,4-Diamino-6-hydroxylaminotoluene (R08034, EC 1.12.99.6). Catalysed by hydrogenase large subunit: SEN1250, hyaB (SEN1514), hybC (SEN2990); hydrogenase small subunit: SEN1251, hyaA (SEN1513), hypO (SEN2993).
Trinitrotoluene <=> 4-Hydroxylamino-2,6-dinitrotoluene. Trinitrotoluene + 2 NADH + 2 H+ <=> 4-Hydroxylamino-2,6-dinitrotoluene + 2 NAD+ + H2O (R08017, EC 1.-.-.-). Catalysed by nitroreductase / dihydropteridine reductase: nfnB; N-ethylmaleimide reductase: nemA.
Trinitrotoluene <=> 2-Hydroxylamino-4,6-dinitrotoluene. Trinitrotoluene + 2 NADH + 2 H+ <=> 2-Hydroxylamino-4,6-dinitrotoluene + 2 NAD+ + H2O (R08042, EC 1.-.-.-). Catalysed by nitroreductase / dihydropteridine reductase: nfnB; N-ethylmaleimide reductase: nemA.
Nerol <=> cis-Citral. Nerol + NADP+ <=> cis-Citral + NADPH + H+ (R08083, EC 1.1.1.183). Catalysed by alcohol/geraniol dehydrogenase (NADP+): yjgB.
5-Fluoromuconolactone <=> 2-Maleylacetate. 5-Fluoromuconolactone + H2O <=> 2-Maleylacetate + Hydrofluoric acid (R08120, EC 3.1.1.45). Catalysed by carboxymethylenebutenolidase: dlhH.
4-Fluoromuconolactone <=> 2-Maleylacetate. 4-Fluoromuconolactone + H2O <=> 2-Maleylacetate + Hydrofluoric acid (R08121, EC 3.1.1.45). Catalysed by carboxymethylenebutenolidase: dlhH.
2,3,5-Trichlorodienelactone <=> 2,3,5-Trichloromaleylacetate. 2,3,5-Trichlorodienelactone + H2O <=> 2,3,5-Trichloromaleylacetate (R09136, EC 3.1.1.45). Catalysed by carboxymethylenebutenolidase: dlhH.
3-Chloro-2-methyldienelactone <=> 3-Chloro-2-methylmaleylacetate. 3-Chloro-2-methyldienelactone + H2O <=> 3-Chloro-2-methylmaleylacetate (R09220, EC 3.1.1.45). Catalysed by carboxymethylenebutenolidase: dlhH.
2-Chloro-5-methyl-cis-dienelactone <=> 2-Chloro-5-methylmaleylacetate. 2-Chloro-5-methyl-cis-dienelactone + H2O <=> 2-Chloro-5-methylmaleylacetate (R09222, EC 3.1.1.45). Catalysed by carboxymethylenebutenolidase: dlhH.
2-Amino-2-deoxy-D-gluconate <=> D-Glucosaminate-6-phosphate. 2-Amino-2-deoxy-D-gluconate + Protein N(pi)-phospho-L-histidine <=> D-Glucosaminate-6-phosphate + Protein histidine (R10407, EC 2.7.1.203). Catalysed by D-glucosaminate PTS system EIIA component: SEN3594; D-glucosaminate PTS system EIIB component: SEN3593; D-glucosaminate PTS system EIIC component: SEN3592; D-glucosaminate PTS system EIID component: SEN3591.
D-Glucosaminate-6-phosphate <=> 2-Dehydro-3-deoxy-6-phospho-D-gluconate. D-Glucosaminate-6-phosphate <=> 2-Dehydro-3-deoxy-6-phospho-D-gluconate + Ammonia (R10408, EC 4.3.1.29). Catalysed by D-glucosaminate-6-phosphate ammonia-lyase: SEN3590.
3,24-Dioxocholest-4-en-26-oyl-CoA <=> 3-Oxochol-4-en-24-oyl-CoA. 3,24-Dioxocholest-4-en-26-oyl-CoA + CoA <=> 3-Oxochol-4-en-24-oyl-CoA + Propanoyl-CoA (R13467, EC 2.3.1.16). Catalysed by acetyl-CoA acyltransferase: yfcY, fadA.
3,22-Dioxochol-4-en-24-oyl-CoA <=> 3-Oxopregnene-20-carboxyl-CoA. 3,22-Dioxochol-4-en-24-oyl-CoA + CoA <=> 3-Oxopregnene-20-carboxyl-CoA + Acetyl-CoA (R13471, EC 2.3.1.16). Catalysed by acetyl-CoA acyltransferase: yfcY, fadA.
3-[(3aS,4S,5R,7aS)-5-Hydroxy-7a-methyl-1-oxooctahydro-1H-inden-4-yl]-3-oxopropanoyl-CoA <=> (3aS,4S,5R,7aS)-5-Hydroxy-7a-methyl-1-oxooctahydro-1H-indene-4-carboxyl-CoA + Acetyl-CoA. 3-[(3aS,4S,5R,7aS)-5-Hydroxy-7a-methyl-1-oxooctahydro-1H-inden-4-yl]-3-oxopropanoyl-CoA + CoA <=> (3aS,4S,5R,7aS)-5-Hydroxy-7a-methyl-1-oxooctahydro-1H-indene-4-carboxyl-CoA + Acetyl-CoA (R13479, EC 2.3.1.16). Catalysed by acetyl-CoA acyltransferase: yfcY, fadA.
9-Carboxy-6-methyl-3,7-dioxononanoyl-CoA <=> 7-Carboxy-4-methyl-5-oxoheptanoyl-CoA. 9-Carboxy-6-methyl-3,7-dioxononanoyl-CoA + CoA <=> 7-Carboxy-4-methyl-5-oxoheptanoyl-CoA + Acetyl-CoA (R13483, EC 2.3.1.16). Catalysed by acetyl-CoA acyltransferase: yfcY, fadA.

Other genes on the map:
kduI (SEN2861): 4-deoxy-L-threo-5-hexosulose-uronate ketol-isomerase [K01815; EC 5.3.1.17]
fucU (SEN2822): fuscose operon fucU protein [K02431; EC 5.1.3.29]
torC (SEN3639): cytochrome c-type protein [K03532]
torD (SEN3637): TorD protein [K03533]
fdx (SEN2518): ferredoxin [K04755]

Modules complete in this genome:
Pentose phosphate pathway (Pentose phosphate cycle) (M00004)
Pentose phosphate pathway, oxidative phase, glucose-6P => ribulose-5P (M00006)
Pentose phosphate pathway, non-oxidative phase, fructose-6P => ribose-5P (M00007)
Entner-Doudoroff pathway, glucose-6P => glyceraldehyde-3P + pyruvate (M00008)
Assimilatory sulfate reduction, sulfate => H2S (M00176)
Homoprotocatechuate degradation, homoprotocatechuate => 2-oxohept-3-enedioate (M00533)
Ascorbate degradation, ascorbate => D-xylulose-5P (M00550)
Dissimilatory nitrate reduction, nitrate => ammonia (M00530)
Phosphate acetyltransferase-acetate kinase pathway, acetyl-CoA => acetate (M00579)
CAM (Crassulacean acid metabolism), dark (M00168)
Lysine degradation, bacteria, L-lysine => succinate (M00956)
Methylcitrate cycle (M00982)
